v4.1.2 (Halion1/dFBA-Y.lipo): Sphingolipid metabolism
Organism: Yarrowia lipolytica
80 reactions and 10 genes.

1. IPS phospholipase C, EC 3.1.4.-
   H2O + mannosylinositol phosphorylceramide A (C24) -> ceramide-1 (C24) + mannose-1D-myo-inositol 1-phosphate  (endoplasmic reticulum)
   Genes: YALI0D18458g
   Evidence: PMID 11006294, 18296751
   Note: Reaction included due to orthology and bidirectional BLAST with S. cerevisiae gene, added by getModelFromHomology

2. ceramide-1 hydroxylase (24C), EC 1.-.-.-
   ceramide-1 (C24) + H+ + NADPH + oxygen -> ceramide-2 (C24) + H2O + NADP(+)  (endoplasmic reticulum)
   Genes: YALI0E17347g
   Evidence: PMID 18296751, 9368039
   Note: Reaction included due to orthology and bidirectional BLAST with S. cerevisiae gene, added by getModelFromHomology

3. dihydroceramidase, EC 3.5.1.-
   ceramide-2 (C24) -> lignoceric acid + phytosphingosine  (endoplasmic reticulum)
   Genes: YALI0D20262g
   Evidence: PMID 10900202, 18296751
   Note: Reaction included due to orthology and bidirectional BLAST with S. cerevisiae gene, added by getModelFromHomology

4. dihydroceramidase, EC 3.5.1.-
   lignoceric acid + sphinganine <-> ceramide-1 (C24)  (endoplasmic reticulum)
   Genes: YALI0D20262g
   Evidence: PMID 10900202, 18296751
   Note: Reaction included due to orthology and bidirectional BLAST with S. cerevisiae gene, added by getModelFromHomology

5. phytoceramidase, EC 3.5.1.-
   lignoceric acid + phytosphingosine -> ceramide-2 (C24)  (endoplasmic reticulum)
   Genes: YALI0D20262g
   Evidence: PMID 10702247, 18296751
   Note: Reaction included due to orthology and bidirectional BLAST with S. cerevisiae gene, added by getModelFromHomology

6. ceramide-2 synthase (24C), EC 2.3.1.24
   phytosphingosine + tetracosanoyl-CoA -> ceramide-2 (C24) + CoA + H+  (endoplasmic reticulum)
   Genes: YALI0F06424g
   Evidence: PMID 11387200, 15692566, 18296751
   Note: Reaction included due to orthology and bidirectional BLAST with S. cerevisiae gene, added by getModelFromHomology, manual curated grRules

7. ceramide-2 synthase (26C), EC 2.3.1.24
   hexacosanoyl-CoA + phytosphingosine -> ceramide-2 (C26) + CoA + H+  (endoplasmic reticulum)
   Genes: YALI0F06424g
   Evidence: PMID 11387200, 15692566, 18296751
   Note: Reaction included due to orthology and bidirectional BLAST with S. cerevisiae gene, added by getModelFromHomology, manual curated grRules

8. dihydroceramidase, EC 3.5.1.-
   ceramide-2 (C26) -> cerotic acid + phytosphingosine  (endoplasmic reticulum)
   Genes: YALI0D20262g
   Evidence: PMID 10900202, 18296751
   Note: Reaction included due to orthology and bidirectional BLAST with S. cerevisiae gene, added by getModelFromHomology

9. dihydroceramidase, EC 3.5.1.-
   cerotic acid + sphinganine <-> ceramide-1 (C26)  (endoplasmic reticulum)
   Genes: YALI0D20262g
   Evidence: PMID 10900202, 18296751
   Note: Reaction included due to orthology and bidirectional BLAST with S. cerevisiae gene, added by getModelFromHomology

10. ceramide-1 hydroxylase (26C), EC 1.-.-.-
   ceramide-1 (C26) + H+ + NADPH + oxygen -> ceramide-2 (C26) + H2O + NADP(+)  (endoplasmic reticulum)
   Genes: YALI0E17347g
   Evidence: PMID 18296751, 9368039
   Note: Reaction included due to orthology and bidirectional BLAST with S. cerevisiae gene, added by getModelFromHomology

11. sphingolipid long chain base kinase (phytosphingosine), EC 2.7.1.91
   ATP + phytosphingosine -> ADP + H+ + phytosphingosine 1-phosphate  (endoplasmic reticulum)
   Genes: YALI0B11154g
   Evidence: PMID 18296751, 9677363
   Note: Reaction included due to orthology with S. cerevisiae gene, added by getModelFromHomology

12. Phytosphingosine phosphate lyase, EC 4.1.2.27
   phytosphingosine 1-phosphate -> 2-hydroxyhexadecanal + O-phosphoethanolamine  (endoplasmic reticulum)
   Genes: YALI0E28237g
   Evidence: PMID 18296751, 9334171
   Note: Reaction included due to orthology and bidirectional BLAST with S. cerevisiae gene, added by getModelFromHomology

13. sphingoid base-phosphate phosphatase (phytosphingosine 1-phosphate), EC 3.1.3.-
   H2O + phytosphingosine 1-phosphate -> phosphate + phytosphingosine  (endoplasmic reticulum)
   Genes: YALI0E21197g
   Evidence: PMID 18296751, 9353337, 9419344
   Note: Reaction included due to orthology with S. cerevisiae gene, added by getModelFromHomology

14. IPS phospholipase C, EC 3.1.4.-
   H2O + mannosylinositol phosphorylceramide A (C26) -> ceramide-1 (C26) + mannose-1D-myo-inositol 1-phosphate  (endoplasmic reticulum)
   Genes: YALI0D18458g
   Evidence: PMID 11006294, 18296751
   Note: Reaction included due to orthology and bidirectional BLAST with S. cerevisiae gene, added by getModelFromHomology

15. IPS phospholipase C, EC 3.1.4.-
   H2O + mannosylinositol phosphorylceramide B' (C24) -> ceramide-2' (C24) + mannose-1D-myo-inositol 1-phosphate  (endoplasmic reticulum)
   Genes: YALI0D18458g
   Evidence: PMID 11006294, 18296751
   Note: Reaction included due to orthology and bidirectional BLAST with S. cerevisiae gene, added by getModelFromHomology

16. IPS phospholipase C, EC 3.1.4.-
   H2O + mannosylinositol phosphorylceramide B' (C26) -> ceramide-2' (C26) + mannose-1D-myo-inositol 1-phosphate  (endoplasmic reticulum)
   Genes: YALI0D18458g
   Evidence: PMID 11006294, 18296751
   Note: Reaction included due to orthology and bidirectional BLAST with S. cerevisiae gene, added by getModelFromHomology

17. IPS phospholipase C, EC 3.1.4.-
   H2O + mannosylinositol phosphorylceramide B (C24) -> ceramide-2 (C24) + mannose-1D-myo-inositol 1-phosphate  (endoplasmic reticulum)
   Genes: YALI0D18458g
   Evidence: PMID 11006294, 18296751
   Note: Reaction included due to orthology and bidirectional BLAST with S. cerevisiae gene, added by getModelFromHomology

18. IPS phospholipase C, EC 3.1.4.-
   H2O + mannosylinositol phosphorylceramide B (C26) -> ceramide-2 (C26) + mannose-1D-myo-inositol 1-phosphate  (endoplasmic reticulum)
   Genes: YALI0D18458g
   Evidence: PMID 11006294, 18296751
   Note: Reaction included due to orthology and bidirectional BLAST with S. cerevisiae gene, added by getModelFromHomology

19. IPS phospholipase C, EC 3.1.4.-
   H2O + mannosylinositol phosphorylceramide C (C24) -> ceramide-3 (C24) + mannose-1D-myo-inositol 1-phosphate  (endoplasmic reticulum)
   Genes: YALI0D18458g
   Evidence: PMID 11006294, 18296751
   Note: Reaction included due to orthology and bidirectional BLAST with S. cerevisiae gene, added by getModelFromHomology

20. IPS phospholipase C, EC 3.1.4.-
   H2O + mannosylinositol phosphorylceramide C (C26) -> ceramide-3 (C26) + mannose-1D-myo-inositol 1-phosphate  (endoplasmic reticulum)
   Genes: YALI0D18458g
   Evidence: PMID 11006294, 18296751
   Note: Reaction included due to orthology and bidirectional BLAST with S. cerevisiae gene, added by getModelFromHomology

21. IPS phospholipase C, EC 3.1.4.-
   H2O + mannosylinositol phosphorylceramide D (C24) -> ceramide-4 (C24) + mannose-1D-myo-inositol 1-phosphate  (endoplasmic reticulum)
   Genes: YALI0D18458g
   Evidence: PMID 11006294, 18296751
   Note: Reaction included due to orthology and bidirectional BLAST with S. cerevisiae gene, added by getModelFromHomology

22. IPS phospholipase C, EC 3.1.4.-
   H2O + mannosylinositol phosphorylceramide D (C26) -> ceramide-4 (C26) + mannose-1D-myo-inositol 1-phosphate  (endoplasmic reticulum)
   Genes: YALI0D18458g
   Evidence: PMID 11006294, 18296751
   Note: Reaction included due to orthology and bidirectional BLAST with S. cerevisiae gene, added by getModelFromHomology

23. IPS phospholipase C, EC 3.1.4.-
   H2O + inositol phosphomannosylinositol phosphoceramide A (C24) -> ceramide-1 (C24) + mannose-(1D-myo-inositol 1-phosphate)2  (endoplasmic reticulum)
   Genes: YALI0D18458g
   Evidence: PMID 11006294, 18296751
   Note: Reaction included due to orthology and bidirectional BLAST with S. cerevisiae gene, added by getModelFromHomology

24. IPS phospholipase C, EC 3.1.4.-
   H2O + inositol phosphomannosylinositol phosphoceramide A (C26) -> ceramide-1 (C26) + mannose-(1D-myo-inositol 1-phosphate)2  (endoplasmic reticulum)
   Genes: YALI0D18458g
   Evidence: PMID 11006294, 18296751
   Note: Reaction included due to orthology and bidirectional BLAST with S. cerevisiae gene, added by getModelFromHomology

25. IPS phospholipase C, EC 3.1.4.-
   H2O + inositol phosphomannosylinositol phosphoceramide B' (C24) -> ceramide-2' (C24) + mannose-(1D-myo-inositol 1-phosphate)2  (endoplasmic reticulum)
   Genes: YALI0D18458g
   Evidence: PMID 11006294, 18296751
   Note: Reaction included due to orthology and bidirectional BLAST with S. cerevisiae gene, added by getModelFromHomology

26. IPS phospholipase C, EC 3.1.4.-
   H2O + inositol phosphomannosylinositol phosphoceramide B' (C26) -> ceramide-2' (C26) + mannose-(1D-myo-inositol 1-phosphate)2  (endoplasmic reticulum)
   Genes: YALI0D18458g
   Evidence: PMID 11006294, 18296751
   Note: Reaction included due to orthology and bidirectional BLAST with S. cerevisiae gene, added by getModelFromHomology

27. IPS phospholipase C, EC 3.1.4.-
   H2O + inositol phosphomannosylinositol phosphoceramide B (C24) -> ceramide-2 (C24) + mannose-(1D-myo-inositol 1-phosphate)2  (endoplasmic reticulum)
   Genes: YALI0D18458g
   Evidence: PMID 11006294, 18296751
   Note: Reaction included due to orthology and bidirectional BLAST with S. cerevisiae gene, added by getModelFromHomology

28. IPS phospholipase C, EC 3.1.4.-
   H2O + inositol phosphomannosylinositol phosphoceramide B (C26) -> ceramide-2 (C26) + mannose-(1D-myo-inositol 1-phosphate)2  (endoplasmic reticulum)
   Genes: YALI0D18458g
   Evidence: PMID 11006294, 18296751
   Note: Reaction included due to orthology and bidirectional BLAST with S. cerevisiae gene, added by getModelFromHomology

29. IPS phospholipase C, EC 3.1.4.-
   H2O + inositol phosphomannosylinositol phosphoceramide C (C24) -> ceramide-3 (C24) + mannose-(1D-myo-inositol 1-phosphate)2  (endoplasmic reticulum)
   Genes: YALI0D18458g
   Evidence: PMID 11006294, 18296751
   Note: Reaction included due to orthology and bidirectional BLAST with S. cerevisiae gene, added by getModelFromHomology

30. IPS phospholipase C, EC 3.1.4.-
   H2O + inositol phosphomannosylinositol phosphoceramide C (C26) -> ceramide-3 (C26) + mannose-(1D-myo-inositol 1-phosphate)2  (endoplasmic reticulum)
   Genes: YALI0D18458g
   Evidence: PMID 11006294, 18296751
   Note: Reaction included due to orthology and bidirectional BLAST with S. cerevisiae gene, added by getModelFromHomology

31. IPS phospholipase C, EC 3.1.4.-
   H2O + inositol phosphomannosylinositol phosphoceramide D (C24) -> ceramide-4 (C24) + mannose-(1D-myo-inositol 1-phosphate)2  (endoplasmic reticulum)
   Genes: YALI0D18458g
   Evidence: PMID 11006294, 18296751
   Note: Reaction included due to orthology and bidirectional BLAST with S. cerevisiae gene, added by getModelFromHomology

32. IPS phospholipase C, EC 3.1.4.-
   H2O + inositol phosphomannosylinositol phosphoceramide D (C26) -> ceramide-4 (C26) + mannose-(1D-myo-inositol 1-phosphate)2  (endoplasmic reticulum)
   Genes: YALI0D18458g
   Evidence: PMID 11006294, 18296751
   Note: Reaction included due to orthology and bidirectional BLAST with S. cerevisiae gene, added by getModelFromHomology

33. IPS phospholipase C, EC 3.1.4.-
   H2O + inositol-P-ceramide A (C24) -> 1D-myo-inositol 3-phosphate + ceramide-1 (C24)  (mitochondrion)
   Genes: YALI0D18458g
   Evidence: PMID 17880915, 18296751
   Note: Reaction included due to orthology and bidirectional BLAST with S. cerevisiae gene, added by getModelFromHomology

34. IPS phospholipase C, EC 3.1.4.-
   H2O + inositol-P-ceramide A (C26) -> 1D-myo-inositol 3-phosphate + ceramide-1 (C26)  (mitochondrion)
   Genes: YALI0D18458g
   Evidence: PMID 17880915, 18296751
   Note: Reaction included due to orthology and bidirectional BLAST with S. cerevisiae gene, added by getModelFromHomology

35. IPS phospholipase C, EC 3.1.4.-
   H2O + inositol-P-ceramide B' (C24) -> 1D-myo-inositol 3-phosphate + ceramide-2' (C24)  (mitochondrion)
   Genes: YALI0D18458g
   Evidence: PMID 17880915, 18296751
   Note: Reaction included due to orthology and bidirectional BLAST with S. cerevisiae gene, added by getModelFromHomology

36. IPS phospholipase C, EC 3.1.4.-
   H2O + inositol-P-ceramide B' (C26) -> 1D-myo-inositol 3-phosphate + ceramide-2' (C26)  (mitochondrion)
   Genes: YALI0D18458g
   Evidence: PMID 17880915, 18296751
   Note: Reaction included due to orthology and bidirectional BLAST with S. cerevisiae gene, added by getModelFromHomology

37. IPS phospholipase C, EC 3.1.4.-
   H2O + inositol-P-ceramide B (C24) -> 1D-myo-inositol 3-phosphate + ceramide-2 (C24)  (mitochondrion)
   Genes: YALI0D18458g
   Evidence: PMID 17880915, 18296751
   Note: Reaction included due to orthology and bidirectional BLAST with S. cerevisiae gene, added by getModelFromHomology

38. IPS phospholipase C, EC 3.1.4.-
   H2O + inositol-P-ceramide B (C26) -> 1D-myo-inositol 3-phosphate + ceramide-2 (C26)  (mitochondrion)
   Genes: YALI0D18458g
   Evidence: PMID 17880915, 18296751
   Note: Reaction included due to orthology and bidirectional BLAST with S. cerevisiae gene, added by getModelFromHomology

39. IPS phospholipase C, EC 3.1.4.-
   H2O + inositol-P-ceramide C (C24) -> 1D-myo-inositol 3-phosphate + ceramide-3 (C24)  (mitochondrion)
   Genes: YALI0D18458g
   Evidence: PMID 17880915, 18296751
   Note: Reaction included due to orthology and bidirectional BLAST with S. cerevisiae gene, added by getModelFromHomology

40. IPS phospholipase C, EC 3.1.4.-
   H2O + inositol-P-ceramide C (C26) -> 1D-myo-inositol 3-phosphate + ceramide-3 (C26)  (mitochondrion)
   Genes: YALI0D18458g
   Evidence: PMID 17880915, 18296751
   Note: Reaction included due to orthology and bidirectional BLAST with S. cerevisiae gene, added by getModelFromHomology

41. IPS phospholipase C, EC 3.1.4.-
   H2O + inositol-P-ceramide D (C24) -> 1D-myo-inositol 3-phosphate + ceramide-4 (C24)  (mitochondrion)
   Genes: YALI0D18458g
   Evidence: PMID 17880915, 18296751
   Note: Reaction included due to orthology and bidirectional BLAST with S. cerevisiae gene, added by getModelFromHomology

42. IPS phospholipase C, EC 3.1.4.-
   H2O + inositol-P-ceramide D (C26) -> 1D-myo-inositol 3-phosphate + ceramide-4 (C26)  (mitochondrion)
   Genes: YALI0D18458g
   Evidence: PMID 17880915, 18296751
   Note: Reaction included due to orthology and bidirectional BLAST with S. cerevisiae gene, added by getModelFromHomology

43. IPS phospholipase C, EC 3.1.4.-
   H2O + mannosylinositol phosphorylceramide A (C24) -> ceramide-1 (C24) + mannose-1D-myo-inositol 1-phosphate  (mitochondrion)
   Genes: YALI0D18458g
   Evidence: PMID 17880915, 18296751
   Note: Reaction included due to orthology and bidirectional BLAST with S. cerevisiae gene, added by getModelFromHomology

44. IPS phospholipase C, EC 3.1.4.-
   H2O + mannosylinositol phosphorylceramide A (C26) -> ceramide-1 (C26) + mannose-1D-myo-inositol 1-phosphate  (mitochondrion)
   Genes: YALI0D18458g
   Evidence: PMID 17880915, 18296751
   Note: Reaction included due to orthology and bidirectional BLAST with S. cerevisiae gene, added by getModelFromHomology

45. IPS phospholipase C, EC 3.1.4.-
   H2O + mannosylinositol phosphorylceramide B' (C24) -> ceramide-2' (C24) + mannose-1D-myo-inositol 1-phosphate  (mitochondrion)
   Genes: YALI0D18458g
   Evidence: PMID 17880915, 18296751
   Note: Reaction included due to orthology and bidirectional BLAST with S. cerevisiae gene, added by getModelFromHomology

46. IPS phospholipase C, EC 3.1.4.-
   H2O + mannosylinositol phosphorylceramide B' (C26) -> ceramide-2' (C26) + mannose-1D-myo-inositol 1-phosphate  (mitochondrion)
   Genes: YALI0D18458g
   Evidence: PMID 17880915, 18296751
   Note: Reaction included due to orthology and bidirectional BLAST with S. cerevisiae gene, added by getModelFromHomology

47. IPS phospholipase C, EC 3.1.4.-
   H2O + mannosylinositol phosphorylceramide B (C24) -> ceramide-2 (C24) + mannose-1D-myo-inositol 1-phosphate  (mitochondrion)
   Genes: YALI0D18458g
   Evidence: PMID 17880915, 18296751
   Note: Reaction included due to orthology and bidirectional BLAST with S. cerevisiae gene, added by getModelFromHomology

48. IPS phospholipase C, EC 3.1.4.-
   H2O + mannosylinositol phosphorylceramide B (C26) -> ceramide-2 (C26) + mannose-1D-myo-inositol 1-phosphate  (mitochondrion)
   Genes: YALI0D18458g
   Evidence: PMID 17880915, 18296751
   Note: Reaction included due to orthology and bidirectional BLAST with S. cerevisiae gene, added by getModelFromHomology

49. IPS phospholipase C, EC 3.1.4.-
   H2O + mannosylinositol phosphorylceramide C (C24) -> ceramide-3 (C24) + mannose-1D-myo-inositol 1-phosphate  (mitochondrion)
   Genes: YALI0D18458g
   Evidence: PMID 17880915, 18296751
   Note: Reaction included due to orthology and bidirectional BLAST with S. cerevisiae gene, added by getModelFromHomology

50. IPS phospholipase C, EC 3.1.4.-
   H2O + mannosylinositol phosphorylceramide C (C26) -> ceramide-3 (C26) + mannose-1D-myo-inositol 1-phosphate  (mitochondrion)
   Genes: YALI0D18458g
   Evidence: PMID 17880915, 18296751
   Note: Reaction included due to orthology and bidirectional BLAST with S. cerevisiae gene, added by getModelFromHomology

51. IPS phospholipase C, EC 3.1.4.-
   H2O + mannosylinositol phosphorylceramide D (C24) -> ceramide-4 (C24) + mannose-1D-myo-inositol 1-phosphate  (mitochondrion)
   Genes: YALI0D18458g
   Evidence: PMID 17880915, 18296751
   Note: Reaction included due to orthology and bidirectional BLAST with S. cerevisiae gene, added by getModelFromHomology

52. IPS phospholipase C, EC 3.1.4.-
   H2O + mannosylinositol phosphorylceramide D (C26) -> ceramide-4 (C26) + mannose-1D-myo-inositol 1-phosphate  (mitochondrion)
   Genes: YALI0D18458g
   Evidence: PMID 17880915, 18296751
   Note: Reaction included due to orthology and bidirectional BLAST with S. cerevisiae gene, added by getModelFromHomology

53. IPS phospholipase C, EC 3.1.4.-
   H2O + inositol phosphomannosylinositol phosphoceramide A (C24) -> ceramide-1 (C24) + mannose-(1D-myo-inositol 1-phosphate)2  (mitochondrion)
   Genes: YALI0D18458g
   Evidence: PMID 17880915, 18296751
   Note: Reaction included due to orthology and bidirectional BLAST with S. cerevisiae gene, added by getModelFromHomology

54. IPS phospholipase C, EC 3.1.4.-
   H2O + inositol phosphomannosylinositol phosphoceramide A (C26) -> ceramide-1 (C26) + mannose-(1D-myo-inositol 1-phosphate)2  (mitochondrion)
   Genes: YALI0D18458g
   Evidence: PMID 17880915, 18296751
   Note: Reaction included due to orthology and bidirectional BLAST with S. cerevisiae gene, added by getModelFromHomology

55. IPS phospholipase C, EC 3.1.4.-
   H2O + inositol phosphomannosylinositol phosphoceramide B' (C24) -> ceramide-2' (C24) + mannose-(1D-myo-inositol 1-phosphate)2  (mitochondrion)
   Genes: YALI0D18458g
   Evidence: PMID 17880915, 18296751
   Note: Reaction included due to orthology and bidirectional BLAST with S. cerevisiae gene, added by getModelFromHomology

56. IPS phospholipase C, EC 3.1.4.-
   H2O + inositol phosphomannosylinositol phosphoceramide B' (C26) -> ceramide-2' (C26) + mannose-(1D-myo-inositol 1-phosphate)2  (mitochondrion)
   Genes: YALI0D18458g
   Evidence: PMID 17880915, 18296751
   Note: Reaction included due to orthology and bidirectional BLAST with S. cerevisiae gene, added by getModelFromHomology

57. IPS phospholipase C, EC 3.1.4.-
   H2O + inositol phosphomannosylinositol phosphoceramide B (C24) -> ceramide-2 (C24) + mannose-(1D-myo-inositol 1-phosphate)2  (mitochondrion)
   Genes: YALI0D18458g
   Evidence: PMID 17880915, 18296751
   Note: Reaction included due to orthology and bidirectional BLAST with S. cerevisiae gene, added by getModelFromHomology

58. IPS phospholipase C, EC 3.1.4.-
   H2O + inositol phosphomannosylinositol phosphoceramide B (C26) -> ceramide-2 (C26) + mannose-(1D-myo-inositol 1-phosphate)2  (mitochondrion)
   Genes: YALI0D18458g
   Evidence: PMID 17880915, 18296751
   Note: Reaction included due to orthology and bidirectional BLAST with S. cerevisiae gene, added by getModelFromHomology

59. IPS phospholipase C, EC 3.1.4.-
   H2O + inositol phosphomannosylinositol phosphoceramide C (C24) -> ceramide-3 (C24) + mannose-(1D-myo-inositol 1-phosphate)2  (mitochondrion)
   Genes: YALI0D18458g
   Evidence: PMID 17880915, 18296751
   Note: Reaction included due to orthology and bidirectional BLAST with S. cerevisiae gene, added by getModelFromHomology

60. IPS phospholipase C, EC 3.1.4.-
   H2O + inositol phosphomannosylinositol phosphoceramide C (C26) -> ceramide-3 (C26) + mannose-(1D-myo-inositol 1-phosphate)2  (mitochondrion)
   Genes: YALI0D18458g
   Evidence: PMID 17880915, 18296751
   Note: Reaction included due to orthology and bidirectional BLAST with S. cerevisiae gene, added by getModelFromHomology

61. IPS phospholipase C, EC 3.1.4.-
   H2O + inositol phosphomannosylinositol phosphoceramide D (C24) -> ceramide-4 (C24) + mannose-(1D-myo-inositol 1-phosphate)2  (mitochondrion)
   Genes: YALI0D18458g
   Evidence: PMID 17880915, 18296751
   Note: Reaction included due to orthology and bidirectional BLAST with S. cerevisiae gene, added by getModelFromHomology

62. IPS phospholipase C, EC 3.1.4.-
   H2O + inositol phosphomannosylinositol phosphoceramide D (C26) -> ceramide-4 (C26) + mannose-(1D-myo-inositol 1-phosphate)2  (mitochondrion)
   Genes: YALI0D18458g
   Evidence: PMID 17880915, 18296751
   Note: Reaction included due to orthology and bidirectional BLAST with S. cerevisiae gene, added by getModelFromHomology

63. IPS phospholipase C, EC 3.1.4.-
   H2O + inositol-P-ceramide A (C24) -> 1D-myo-inositol 1-phosphate + ceramide-1 (C24)  (endoplasmic reticulum)
   Genes: YALI0D18458g
   Evidence: PMID 11006294, 18296751
   Note: Reaction included due to orthology and bidirectional BLAST with S. cerevisiae gene, added by getModelFromHomology

64. IPS phospholipase C, EC 3.1.4.-
   H2O + inositol-P-ceramide A (C26) -> 1D-myo-inositol 1-phosphate + ceramide-1 (C26)  (endoplasmic reticulum)
   Genes: YALI0D18458g
   Evidence: PMID 11006294, 18296751
   Note: Reaction included due to orthology and bidirectional BLAST with S. cerevisiae gene, added by getModelFromHomology

65. IPS phospholipase C, EC 3.1.4.-
   H2O + inositol-P-ceramide B' (C24) -> 1D-myo-inositol 1-phosphate + ceramide-2' (C24)  (endoplasmic reticulum)
   Genes: YALI0D18458g
   Evidence: PMID 11006294, 18296751
   Note: Reaction included due to orthology and bidirectional BLAST with S. cerevisiae gene, added by getModelFromHomology

66. IPS phospholipase C, EC 3.1.4.-
   H2O + inositol-P-ceramide B' (C26) -> 1D-myo-inositol 1-phosphate + ceramide-2' (C26)  (endoplasmic reticulum)
   Genes: YALI0D18458g
   Evidence: PMID 11006294, 18296751
   Note: Reaction included due to orthology and bidirectional BLAST with S. cerevisiae gene, added by getModelFromHomology

67. IPS phospholipase C, EC 3.1.4.-
   H2O + inositol-P-ceramide B (C24) -> 1D-myo-inositol 1-phosphate + ceramide-2 (C24)  (endoplasmic reticulum)
   Genes: YALI0D18458g
   Evidence: PMID 11006294, 18296751
   Note: Reaction included due to orthology and bidirectional BLAST with S. cerevisiae gene, added by getModelFromHomology

68. IPS phospholipase C, EC 3.1.4.-
   H2O + inositol-P-ceramide B (C26) -> 1D-myo-inositol 1-phosphate + ceramide-2 (C26)  (endoplasmic reticulum)
   Genes: YALI0D18458g
   Evidence: PMID 11006294, 18296751
   Note: Reaction included due to orthology and bidirectional BLAST with S. cerevisiae gene, added by getModelFromHomology

69. IPS phospholipase C, EC 3.1.4.-
   H2O + inositol-P-ceramide C (C24) -> 1D-myo-inositol 1-phosphate + ceramide-3 (C24)  (endoplasmic reticulum)
   Genes: YALI0D18458g
   Evidence: PMID 11006294, 18296751
   Note: Reaction included due to orthology and bidirectional BLAST with S. cerevisiae gene, added by getModelFromHomology

70. IPS phospholipase C, EC 3.1.4.-
   H2O + inositol-P-ceramide C (C26) -> 1D-myo-inositol 1-phosphate + ceramide-3 (C26)  (endoplasmic reticulum)
   Genes: YALI0D18458g
   Evidence: PMID 11006294, 18296751
   Note: Reaction included due to orthology and bidirectional BLAST with S. cerevisiae gene, added by getModelFromHomology

71. IPS phospholipase C, EC 3.1.4.-
   H2O + inositol-P-ceramide D (C24) -> 1D-myo-inositol 1-phosphate + ceramide-4 (C24)  (endoplasmic reticulum)
   Genes: YALI0D18458g
   Evidence: PMID 11006294, 18296751
   Note: Reaction included due to orthology and bidirectional BLAST with S. cerevisiae gene, added by getModelFromHomology

72. IPS phospholipase C, EC 3.1.4.-
   H2O + inositol-P-ceramide D (C26) -> 1D-myo-inositol 1-phosphate + ceramide-4 (C26)  (endoplasmic reticulum)
   Genes: YALI0D18458g
   Evidence: PMID 11006294, 18296751
   Note: Reaction included due to orthology and bidirectional BLAST with S. cerevisiae gene, added by getModelFromHomology

73. serine palmitotransferase, EC 2.3.1.50
   L-serine + palmitoyl-CoA -> 3-ketosphinganine + CO2 + CoA  (endoplasmic reticulum)
   Genes: YALI0F15345g and YALI0C03179g
   Evidence: PMID 10713067, 18296751, 2066332, 8058731
   Note: Reaction included due to orthology and bidirectional BLAST with S. cerevisiae gene, added by getModelFromHomology, manual curated grRules

74. 3-dehydrosphinganine reductase, EC 1.1.1.102
   3-ketosphinganine + 2 H+ + NADPH -> NADP(+) + sphinganine  (endoplasmic reticulum)
   Genes: YALI0B17688g
   Evidence: PMID 18296751, 9804843
   Note: Reaction curated in iYali4.0

75. ceramide-1 synthase (24C), EC 2.3.1.24
   sphinganine + tetracosanoyl-CoA -> ceramide-1 (C24) + CoA + H+  (endoplasmic reticulum)
   Genes: YALI0F06424g
   Evidence: PMID 11387200, 15692566, 18296751
   Note: Reaction included due to orthology and bidirectional BLAST with S. cerevisiae gene, added by getModelFromHomology, manual curated grRules

76. ceramide-1 synthase (26C), EC 2.3.1.24
   hexacosanoyl-CoA + sphinganine -> ceramide-1 (C26) + CoA + H+  (endoplasmic reticulum)
   Genes: YALI0F06424g
   Evidence: PMID 11387200, 15692566, 18296751
   Note: Reaction included due to orthology and bidirectional BLAST with S. cerevisiae gene, added by getModelFromHomology, manual curated grRules

77. phytosphingosine synthesis, EC 1.-.-.-
   H+ + NADPH + oxygen + sphinganine -> H2O + NADP(+) + phytosphingosine  (endoplasmic reticulum)
   Genes: YALI0E17347g
   Evidence: PMID 18296751, 9368039
   Note: Reaction included due to orthology and bidirectional BLAST with S. cerevisiae gene, added by getModelFromHomology

78. sphingolipid long chain base kinase (sphinganine), EC 2.7.1.91
   ATP + sphinganine -> ADP + H+ + sphinganine 1-phosphate  (endoplasmic reticulum)
   Genes: YALI0B11154g
   Evidence: PMID 18296751, 9677363
   Note: Reaction included due to orthology with S. cerevisiae gene, added by getModelFromHomology

79. sphinganine phosphate lyase, EC 4.1.2.27
   sphinganine 1-phosphate -> hexadecanal + O-phosphoethanolamine  (endoplasmic reticulum)
   Genes: YALI0E28237g
   Evidence: PMID 18296751, 9334171
   Note: Reaction included due to orthology and bidirectional BLAST with S. cerevisiae gene, added by getModelFromHomology

80. sphingoid base-phosphate phosphatase (sphinganine 1-phosphatase), EC 3.1.3.-
   H2O + sphinganine 1-phosphate -> phosphate + sphinganine  (endoplasmic reticulum)
   Genes: YALI0E21197g
   Evidence: PMID 18296751, 9353337, 9419344
   Note: Reaction included due to orthology with S. cerevisiae gene, added by getModelFromHomology

Genes: YALI0B17688g, YALI0E17347g, YALI0F06424g, YALI0D20262g, YALI0D18458g, YALI0E28237g, YALI0F15345g, YALI0C03179g, YALI0E21197g, YALI0B11154g